yHMPu5000034710_Kluyveromyces_dobzhanskii (Yeast-Species-GEMs, models): Reactions with no subsystem (part 4 of 11)
Organism: The Consensus Genome-Scale Metabolic Model of Yeast
1871 reactions and 398 genes.

566. triglyceride (1-18:0, 2-18:1, 3-18:0) [endoplasmic reticulum membrane] SLIME rxn (r_4027)
   triglyceride (1-18:0, 2-18:1, 3-18:0) [endoplasmic reticulum membrane] => 0.889481 triglyceride backbone [endoplasmic reticulum membrane] + 0.568965 C18:0 chain [cytoplasm] + 0.282467 C18:1 chain [cytoplasm]
   Note: NOTES: pseudo-reaction part of the SLIMEr formalism (PR #112); units in mg/gDWh

567. triglyceride (1-18:1, 2-16:1, 3-18:0) [endoplasmic reticulum membrane] SLIME rxn (r_4028)
   triglyceride (1-18:1, 2-16:1, 3-18:0) [endoplasmic reticulum membrane] => 0.859411 triglyceride backbone [endoplasmic reticulum membrane] + 0.254413 C16:1 chain [cytoplasm] + 0.284483 C18:0 chain [cytoplasm] + 0.282467 C18:1 chain [cytoplasm]
   Note: NOTES: pseudo-reaction part of the SLIMEr formalism (PR #112); units in mg/gDWh

568. triglyceride (1-18:1, 2-18:1, 3-18:0) [endoplasmic reticulum membrane] SLIME rxn (r_4029)
   triglyceride (1-18:1, 2-18:1, 3-18:0) [endoplasmic reticulum membrane] => 0.887465 triglyceride backbone [endoplasmic reticulum membrane] + 0.284483 C18:0 chain [cytoplasm] + 0.564934 C18:1 chain [cytoplasm]
   Note: NOTES: pseudo-reaction part of the SLIMEr formalism (PR #112); units in mg/gDWh

569. triglyceride (1-16:0, 2-16:1, 3-18:1) [endoplasmic reticulum membrane] SLIME rxn (r_4030)
   triglyceride (1-16:0, 2-16:1, 3-18:1) [endoplasmic reticulum membrane] => 0.831358 triglyceride backbone [endoplasmic reticulum membrane] + 0.256429 C16:0 chain [cytoplasm] + 0.254413 C16:1 chain [cytoplasm] + 0.282467 C18:1 chain [cytoplasm]
   Note: NOTES: pseudo-reaction part of the SLIMEr formalism (PR #112); units in mg/gDWh

570. triglyceride (1-16:0, 2-18:1, 3-18:1) [endoplasmic reticulum membrane] SLIME rxn (r_4031)
   triglyceride (1-16:0, 2-18:1, 3-18:1) [endoplasmic reticulum membrane] => 0.859411 triglyceride backbone [endoplasmic reticulum membrane] + 0.256429 C16:0 chain [cytoplasm] + 0.564934 C18:1 chain [cytoplasm]
   Note: NOTES: pseudo-reaction part of the SLIMEr formalism (PR #112); units in mg/gDWh

571. triglyceride (1-16:1, 2-16:1, 3-18:1) [endoplasmic reticulum membrane] SLIME rxn (r_4032)
   triglyceride (1-16:1, 2-16:1, 3-18:1) [endoplasmic reticulum membrane] => 0.829342 triglyceride backbone [endoplasmic reticulum membrane] + 0.508826 C16:1 chain [cytoplasm] + 0.282467 C18:1 chain [cytoplasm]
   Note: NOTES: pseudo-reaction part of the SLIMEr formalism (PR #112); units in mg/gDWh

572. triglyceride (1-16:1, 2-18:1, 3-18:1) [endoplasmic reticulum membrane] SLIME rxn (r_4033)
   triglyceride (1-16:1, 2-18:1, 3-18:1) [endoplasmic reticulum membrane] => 0.857395 triglyceride backbone [endoplasmic reticulum membrane] + 0.254413 C16:1 chain [cytoplasm] + 0.564934 C18:1 chain [cytoplasm]
   Note: NOTES: pseudo-reaction part of the SLIMEr formalism (PR #112); units in mg/gDWh

573. triglyceride (1-18:0, 2-16:1, 3-18:1) [endoplasmic reticulum membrane] SLIME rxn (r_4034)
   triglyceride (1-18:0, 2-16:1, 3-18:1) [endoplasmic reticulum membrane] => 0.859411 triglyceride backbone [endoplasmic reticulum membrane] + 0.254413 C16:1 chain [cytoplasm] + 0.284483 C18:0 chain [cytoplasm] + 0.282467 C18:1 chain [cytoplasm]
   Note: NOTES: pseudo-reaction part of the SLIMEr formalism (PR #112); units in mg/gDWh

574. triglyceride (1-18:0, 2-18:1, 3-18:1) [endoplasmic reticulum membrane] SLIME rxn (r_4035)
   triglyceride (1-18:0, 2-18:1, 3-18:1) [endoplasmic reticulum membrane] => 0.887465 triglyceride backbone [endoplasmic reticulum membrane] + 0.284483 C18:0 chain [cytoplasm] + 0.564934 C18:1 chain [cytoplasm]
   Note: NOTES: pseudo-reaction part of the SLIMEr formalism (PR #112); units in mg/gDWh

575. triglyceride (1-18:1, 2-16:1, 3-18:1) [endoplasmic reticulum membrane] SLIME rxn (r_4036)
   triglyceride (1-18:1, 2-16:1, 3-18:1) [endoplasmic reticulum membrane] => 0.857395 triglyceride backbone [endoplasmic reticulum membrane] + 0.254413 C16:1 chain [cytoplasm] + 0.564934 C18:1 chain [cytoplasm]
   Note: NOTES: pseudo-reaction part of the SLIMEr formalism (PR #112); units in mg/gDWh

576. triglyceride (1-18:1, 2-18:1, 3-18:1) [endoplasmic reticulum membrane] SLIME rxn (r_4037)
   triglyceride (1-18:1, 2-18:1, 3-18:1) [endoplasmic reticulum membrane] => 0.885449 triglyceride backbone [endoplasmic reticulum membrane] + 0.8474 C18:1 chain [cytoplasm]
   Note: NOTES: pseudo-reaction part of the SLIMEr formalism (PR #112); units in mg/gDWh

577. (1->3)-beta-D-glucan transport (r_1543)
   (1->3)-beta-D-glucan [cell envelope] <=> (1->3)-beta-D-glucan [cytoplasm]

578. 1D-myo-inositol 1-phosphate transport (r_1562)
   1D-myo-inositol 1-phosphate [endoplasmic reticulum] <=> 1D-myo-inositol 1-phosphate [cytoplasm]

579. 2-dehydro-3-deoxy-D-arabino-heptonate7-phohsphate transport (r_1567)
   7-phospho-2-dehydro-3-deoxy-D-arabino-heptonic acid [cytoplasm] <=> 7-phospho-2-dehydro-3-deoxy-D-arabino-heptonic acid [mitochondrion]

580. 2-dehydropantoate transport (r_1568)
   2-dehydropantoate [cytoplasm] <=> 2-dehydropantoate [mitochondrion]

581. 2-isopropylmalate transport (r_1573)
   2-isopropylmalate [cytoplasm] <=> 2-isopropylmalate [extracellular]

582. 2-isopropylmalate transport (r_1574)
   2-isopropylmalate [cytoplasm] <=> 2-isopropylmalate [mitochondrion]
   Genes: OAC1

583. 2-methyl-1-butanol transport (r_1575)
   2-methylbutanol [cytoplasm] <=> 2-methylbutanol [extracellular]

584. 2-methyl-1-butanol transport (r_1576)
   2-methylbutanol [cytoplasm] <=> 2-methylbutanol [mitochondrion]

585. 2-methylbutanal transport (r_1578)
   2-methylbutanal [cytoplasm] <=> 2-methylbutanal [extracellular]

586. 2-methylbutanal transport (r_1579)
   2-methylbutanal [cytoplasm] <=> 2-methylbutanal [mitochondrion]

587. 2-methylpropanal transport (r_1582)
   isobutyraldehyde [cytoplasm] <=> isobutyraldehyde [extracellular]

588. 2-methylpropanal transport (r_1583)
   isobutyraldehyde [cytoplasm] <=> isobutyraldehyde [mitochondrion]

589. 2-phenylethanol transport (r_1590)
   2-phenylethanol [extracellular] <=> 2-phenylethanol [cytoplasm]

590. 2-phenylethanol transport (r_1591)
   2-phenylethanol [mitochondrion] <=> 2-phenylethanol [cytoplasm]

591. 3-carboxy-4-methyl-2-oxopentanoate transport (r_1595)
   (2S)-2-isopropyl-3-oxosuccinate [cytoplasm] <=> (2S)-2-isopropyl-3-oxosuccinate [mitochondrion]

592. 3-methyl-oxopentanoate trasport (r_1597)
   (S)-3-methyl-2-oxopentanoate [extracellular] <=> (S)-3-methyl-2-oxopentanoate [cytoplasm]

593. 3-methyl-2-oxopentanoate transport (r_1596)
   (S)-3-methyl-2-oxopentanoate [cytoplasm] <=> (S)-3-methyl-2-oxopentanoate [mitochondrion]

594. 3-methylbutanal transport (r_1599)
   3-methylbutanal [cytoplasm] <=> 3-methylbutanal [extracellular]

595. 3-methylbutanal transport (r_1600)
   3-methylbutanal [cytoplasm] <=> 3-methylbutanal [mitochondrion]

596. 3-octaprenyl-4-hydroxybenzoate transport (r_1601)
   3-hexaprenyl-4-hydroxybenzoic acid [cytoplasm] <=> 3-hexaprenyl-4-hydroxybenzoic acid [mitochondrion]

597. 4-amino-5-hydroxymethyl-2-methylpyrimidine synthetase (r_1603)
   5'-phosphoribosyl-5-aminoimidazole + 2 H+ => 4-amino-5-hydroxymethyl-2-methylpyrimidine + glycolaldehyde + phosphate  (cytoplasm)
   Genes: THI5

598. glycoaldehyde transport (r_1812)
   glycolaldehyde [cytoplasm] <=> glycolaldehyde [mitochondrion]

599. glycoaldehyde transport (r_1813)
   glycolaldehyde [extracellular] <=> glycolaldehyde [cytoplasm]

600. 4-hydroxy-2-oxoglutarate transport (r_1609)
   4-hydroxy-2-oxoglutarate [cytoplasm] <=> 4-hydroxy-2-oxoglutarate [mitochondrion]

601. 4-hydroxy-2-oxoglutarate transport (r_1610)
   4-hydroxy-2-oxoglutarate [cytoplasm] <=> 4-hydroxy-2-oxoglutarate [peroxisome]

602. 5'-nucleotidase (AMP) (r_1613)
   AMP + H2O => adenosine + phosphate  (cytoplasm)

603. 5'-nucleotidase (dCMP) (r_1615)
   dCMP + H2O => deoxycytidine + phosphate  (cytoplasm)

604. 5-formethyltetrahydrofolate cyclo-ligase (r_1623)
   5-formyltetrahydrofolic acid + ATP => 5,10-methenyl-THF + ADP + phosphate  (mitochondrion)
   Genes: FAU1

605. 7,8-diaminononanoate transport (r_1628)
   7,8-diaminononanoate [extracellular] <=> 7,8-diaminononanoate [cytoplasm]

606. acetylcarnitine transport (r_1638)
   O-acetylcarnitine [peroxisome] => O-acetylcarnitine [cytoplasm]

607. ADP transport (r_1644)
   ADP [cytoplasm] <=> ADP [nucleus]

608. ADP transport (r_1645)
   ADP [cytoplasm] <=> ADP [endoplasmic reticulum]

609. AMP transport (r_1656)
   AMP [nucleus] <=> AMP [cytoplasm]

610. ATP diffusion (r_1660)
   ATP [cytoplasm] <=> ATP [nucleus]

611. ATP transport (r_1661)
   ATP [cytoplasm] <=> ATP [endoplasmic reticulum]

612. bicarbonate formation (r_1664)
   CO2 + H2O <=> bicarbonate + H+  (mitochondrion)

613. bicarbonate formation (r_1665)
   CO2 + H2O <=> bicarbonate + H+  (nucleus)

614. bicarbonate transport (r_1669)
   bicarbonate [cytoplasm] <=> bicarbonate [nucleus]

615. bicarbonate formation (r_1667)
   CO2 + H2O <=> bicarbonate + H+  (cytoplasm)
   Genes: NCE103

616. bicarbonate formation (r_1668)
   CO2 + H2O <=> bicarbonate + H+  (extracellular)

617. ceramide transport (r_1676)
   ceramide-1 (C24) [Golgi] <=> ceramide-1 (C24) [endoplasmic reticulum]

618. ceramide-1 hydroxylase (24C) (r_0260), EC 1.-.-.-
   ceramide-1 (C24) + H+ + NADPH + oxygen => ceramide-2' (C24) + H2O + NADP(+)  (endoplasmic reticulum)
   Genes: SCS7

619. ceramide-2' (sphinganine:n-C24:0OH) transport (r_1121)
   ceramide-2' (C24) [endoplasmic reticulum] <=> ceramide-2' (C24) [Golgi]

620. IPC synthase (PI (1-16:0, 2-16:1) ceramide-2' (C24)) (r_3444), EC 2.-.-.-
   ceramide-2' (C24) [Golgi] + 1-phosphatidyl-1D-myo-inositol (1-16:0, 2-16:1) [Golgi membrane] => inositol-P-ceramide B' (C24) [Golgi] + diglyceride (1-16:0, 2-16:1) [Golgi membrane]
   Genes: KEI1 and AUR1

621. inositol-P-ceramide B' (C24) [Golgi] SLIME rxn (r_1449)
   inositol-P-ceramide B' (C24) [Golgi] => 0.910264 inositol-P-ceramide backbone [Golgi] + 0.284483 C18:0 chain [cytoplasm] + 0.368644 C24:0 chain [cytoplasm]
   Note: NOTES: pseudo-reaction part of the SLIMEr formalism (PR #112); units in mg/gDWh

622. inositol-P-ceramide transport (r_4053)
   inositol-P-ceramide backbone [Golgi] => inositol-P-ceramide backbone [cytoplasm]
   Note: NOTES: pseudo-reaction part of the SLIMEr formalism (PR #112); units in mg/gDWh

623. IPC transport (r_1853)
   inositol-P-ceramide B' (C24) [Golgi] <=> inositol-P-ceramide B' (C24) [endoplasmic reticulum]

624. diglyceride (1-16:0, 2-16:1) transport, ER membrane-Golgi membrane (r_3789)
   diglyceride (1-16:0, 2-16:1) [endoplasmic reticulum membrane] <=> diglyceride (1-16:0, 2-16:1) [Golgi membrane]

625. IPC synthase (PI (1-16:1, 2-16:1) ceramide-2' (C24)) (r_3445), EC 2.-.-.-
   ceramide-2' (C24) [Golgi] + 1-phosphatidyl-1D-myo-inositol (1-16:1, 2-16:1) [Golgi membrane] => inositol-P-ceramide B' (C24) [Golgi] + diglyceride (1-16:1, 2-16:1) [Golgi membrane]
   Genes: KEI1 and AUR1

626. diglyceride (1-16:1, 2-16:1) transport, ER membrane-Golgi membrane (r_3790)
   diglyceride (1-16:1, 2-16:1) [endoplasmic reticulum membrane] <=> diglyceride (1-16:1, 2-16:1) [Golgi membrane]

627. IPC synthase (PI (1-18:0, 2-16:1) ceramide-2' (C24)) (r_3446), EC 2.-.-.-
   ceramide-2' (C24) [Golgi] + 1-phosphatidyl-1D-myo-inositol (1-18:0, 2-16:1) [Golgi membrane] => inositol-P-ceramide B' (C24) [Golgi] + diglyceride (1-18:0, 2-16:1) [Golgi membrane]
   Genes: KEI1 and AUR1

628. diglyceride (1-18:0, 2-16:1) transport, ER membrane-Golgi membrane (r_3791)
   diglyceride (1-18:0, 2-16:1) [endoplasmic reticulum membrane] <=> diglyceride (1-18:0, 2-16:1) [Golgi membrane]

629. IPC synthase (PI (1-18:1, 2-16:1) ceramide-2' (C24)) (r_3447), EC 2.-.-.-
   ceramide-2' (C24) [Golgi] + 1-phosphatidyl-1D-myo-inositol (1-18:1, 2-16:1) [Golgi membrane] => inositol-P-ceramide B' (C24) [Golgi] + diglyceride (1-18:1, 2-16:1) [Golgi membrane]
   Genes: KEI1 and AUR1

630. diglyceride (1-18:1, 2-16:1) transport, ER membrane-Golgi membrane (r_3792)
   diglyceride (1-18:1, 2-16:1) [endoplasmic reticulum membrane] <=> diglyceride (1-18:1, 2-16:1) [Golgi membrane]

631. IPC synthase (PI (1-16:0, 2-18:1) ceramide-2' (C24)) (r_3448), EC 2.-.-.-
   ceramide-2' (C24) [Golgi] + 1-phosphatidyl-1D-myo-inositol (1-16:0, 2-18:1) [Golgi membrane] => inositol-P-ceramide B' (C24) [Golgi] + diglyceride (1-16:0, 2-18:1) [Golgi membrane]
   Genes: KEI1 and AUR1

632. diglyceride (1-16:0, 2-18:1) transport, ER membrane-Golgi membrane (r_3793)
   diglyceride (1-16:0, 2-18:1) [endoplasmic reticulum membrane] <=> diglyceride (1-16:0, 2-18:1) [Golgi membrane]

633. IPC synthase (PI (1-16:1, 2-18:1) ceramide-2' (C24)) (r_3449), EC 2.-.-.-
   ceramide-2' (C24) [Golgi] + 1-phosphatidyl-1D-myo-inositol (1-16:1, 2-18:1) [Golgi membrane] => inositol-P-ceramide B' (C24) [Golgi] + diglyceride (1-16:1, 2-18:1) [Golgi membrane]
   Genes: KEI1 and AUR1

634. diglyceride (1-16:1, 2-18:1) transport, ER membrane-Golgi membrane (r_3794)
   diglyceride (1-16:1, 2-18:1) [endoplasmic reticulum membrane] <=> diglyceride (1-16:1, 2-18:1) [Golgi membrane]

635. IPC synthase (PI (1-18:0, 2-18:1) ceramide-2' (C24)) (r_3450), EC 2.-.-.-
   ceramide-2' (C24) [Golgi] + 1-phosphatidyl-1D-myo-inositol (1-18:0, 2-18:1) [Golgi membrane] => inositol-P-ceramide B' (C24) [Golgi] + diglyceride (1-18:0, 2-18:1) [Golgi membrane]
   Genes: KEI1 and AUR1

636. diglyceride (1-18:0, 2-18:1) transport, ER membrane-Golgi membrane (r_3795)
   diglyceride (1-18:0, 2-18:1) [endoplasmic reticulum membrane] <=> diglyceride (1-18:0, 2-18:1) [Golgi membrane]

637. IPC synthase (PI (1-18:1, 2-18:1) ceramide-2' (C24)) (r_3451), EC 2.-.-.-
   ceramide-2' (C24) [Golgi] + 1-phosphatidyl-1D-myo-inositol (1-18:1, 2-18:1) [Golgi membrane] => inositol-P-ceramide B' (C24) [Golgi] + diglyceride (1-18:1, 2-18:1) [Golgi membrane]
   Genes: KEI1 and AUR1

638. diglyceride (1-18:1, 2-18:1) transport, ER membrane-Golgi membrane (r_3796)
   diglyceride (1-18:1, 2-18:1) [endoplasmic reticulum membrane] <=> diglyceride (1-18:1, 2-18:1) [Golgi membrane]

639. ceramide-2' (C24) [Golgi] SLIME rxn (r_4070)
   ceramide-2' (C24) [Golgi] => 0.668141 ceramide backbone [Golgi] + 0.284483 C18:0 chain [cytoplasm] + 0.368644 C24:0 chain [cytoplasm]
   Note: NOTES: pseudo-reaction part of the SLIMEr formalism (PR #112); units in mg/gDWh

640. ceramide transport (r_4051)
   ceramide backbone [Golgi] => ceramide backbone [cytoplasm]
   Note: NOTES: pseudo-reaction part of the SLIMEr formalism (PR #112); units in mg/gDWh

641. ceramide transport (r_1677)
   ceramide-2 (C24) [Golgi] <=> ceramide-2 (C24) [endoplasmic reticulum]

642. ceramide-3 synthase (24C) (r_0267), EC 1.-.-.-
   ceramide-2 (C24) + H+ + NADPH + oxygen => ceramide-3 (C24) + H2O + NADP(+)  (endoplasmic reticulum)
   Genes: SCS7

643. ceramide-4 synthase (24C) (r_0269), EC 1.-.-.-
   ceramide-3 (C24) + H+ + NADPH + oxygen => ceramide-4 (C24) + H2O + NADP(+)  (endoplasmic reticulum)
   Genes: SCS7

644. ceramide transport (r_1678)
   ceramide-4 (C24) [Golgi] <=> ceramide-4 (C24) [endoplasmic reticulum]

645. ceramide-3 (Phytosphingosine:n-C24:0OH) transport (r_1123)
   ceramide-3 (C24) [endoplasmic reticulum] <=> ceramide-3 (C24) [Golgi]

646. IPC synthase (PI (1-16:0, 2-16:1) ceramide-3 (C24)) (r_3476), EC 2.-.-.-
   ceramide-3 (C24) [Golgi] + 1-phosphatidyl-1D-myo-inositol (1-16:0, 2-16:1) [Golgi membrane] => inositol-P-ceramide C (C24) [Golgi] + diglyceride (1-16:0, 2-16:1) [Golgi membrane]
   Genes: KEI1 and AUR1

647. inositol-P-ceramide C (C24) [Golgi] SLIME rxn (r_1451)
   inositol-P-ceramide C (C24) [Golgi] => 0.926263 inositol-P-ceramide backbone [Golgi] + 0.284483 C18:0 chain [cytoplasm] + 0.368644 C24:0 chain [cytoplasm]
   Note: NOTES: pseudo-reaction part of the SLIMEr formalism (PR #112); units in mg/gDWh

648. IPC transport (r_1854)
   inositol-P-ceramide C (C24) [Golgi] <=> inositol-P-ceramide C (C24) [endoplasmic reticulum]

649. IPC synthase (PI (1-16:1, 2-16:1) ceramide-3 (C24)) (r_3477), EC 2.-.-.-
   ceramide-3 (C24) [Golgi] + 1-phosphatidyl-1D-myo-inositol (1-16:1, 2-16:1) [Golgi membrane] => inositol-P-ceramide C (C24) [Golgi] + diglyceride (1-16:1, 2-16:1) [Golgi membrane]
   Genes: KEI1 and AUR1

650. IPC synthase (PI (1-18:0, 2-16:1) ceramide-3 (C24)) (r_3478), EC 2.-.-.-
   ceramide-3 (C24) [Golgi] + 1-phosphatidyl-1D-myo-inositol (1-18:0, 2-16:1) [Golgi membrane] => inositol-P-ceramide C (C24) [Golgi] + diglyceride (1-18:0, 2-16:1) [Golgi membrane]
   Genes: KEI1 and AUR1

651. IPC synthase (PI (1-18:1, 2-16:1) ceramide-3 (C24)) (r_3479), EC 2.-.-.-
   ceramide-3 (C24) [Golgi] + 1-phosphatidyl-1D-myo-inositol (1-18:1, 2-16:1) [Golgi membrane] => inositol-P-ceramide C (C24) [Golgi] + diglyceride (1-18:1, 2-16:1) [Golgi membrane]
   Genes: KEI1 and AUR1

652. IPC synthase (PI (1-16:0, 2-18:1) ceramide-3 (C24)) (r_3480), EC 2.-.-.-
   ceramide-3 (C24) [Golgi] + 1-phosphatidyl-1D-myo-inositol (1-16:0, 2-18:1) [Golgi membrane] => inositol-P-ceramide C (C24) [Golgi] + diglyceride (1-16:0, 2-18:1) [Golgi membrane]
   Genes: KEI1 and AUR1

653. IPC synthase (PI (1-16:1, 2-18:1) ceramide-3 (C24)) (r_3481), EC 2.-.-.-
   ceramide-3 (C24) [Golgi] + 1-phosphatidyl-1D-myo-inositol (1-16:1, 2-18:1) [Golgi membrane] => inositol-P-ceramide C (C24) [Golgi] + diglyceride (1-16:1, 2-18:1) [Golgi membrane]
   Genes: KEI1 and AUR1

654. IPC synthase (PI (1-18:0, 2-18:1) ceramide-3 (C24)) (r_3482), EC 2.-.-.-
   ceramide-3 (C24) [Golgi] + 1-phosphatidyl-1D-myo-inositol (1-18:0, 2-18:1) [Golgi membrane] => inositol-P-ceramide C (C24) [Golgi] + diglyceride (1-18:0, 2-18:1) [Golgi membrane]
   Genes: KEI1 and AUR1

655. IPC synthase (PI (1-18:1, 2-18:1) ceramide-3 (C24)) (r_3483), EC 2.-.-.-
   ceramide-3 (C24) [Golgi] + 1-phosphatidyl-1D-myo-inositol (1-18:1, 2-18:1) [Golgi membrane] => inositol-P-ceramide C (C24) [Golgi] + diglyceride (1-18:1, 2-18:1) [Golgi membrane]
   Genes: KEI1 and AUR1

656. ceramide-3 (C24) [Golgi] SLIME rxn (r_4072)
   ceramide-3 (C24) [Golgi] => 0.684141 ceramide backbone [Golgi] + 0.284483 C18:0 chain [cytoplasm] + 0.368644 C24:0 chain [cytoplasm]
   Note: NOTES: pseudo-reaction part of the SLIMEr formalism (PR #112); units in mg/gDWh

657. ceramide transport (r_1679)
   ceramide-1 (C26) [Golgi] <=> ceramide-1 (C26) [endoplasmic reticulum]

658. ceramide-1 hydroxylase (26C) (r_0262), EC 1.-.-.-
   ceramide-1 (C26) + H+ + NADPH + oxygen => ceramide-2' (C26) + H2O + NADP(+)  (endoplasmic reticulum)
   Genes: SCS7

659. ceramide-2' (sphinganine:n-C26:0OH) transport (r_1122)
   ceramide-2' (C26) [endoplasmic reticulum] <=> ceramide-2' (C26) [Golgi]

660. IPC synthase (PI (1-16:0, 2-16:1) ceramide-2' (C26)) (r_3452), EC 2.-.-.-
   ceramide-2' (C26) [Golgi] + 1-phosphatidyl-1D-myo-inositol (1-16:0, 2-16:1) [Golgi membrane] => inositol-P-ceramide B' (C26) [Golgi] + diglyceride (1-16:0, 2-16:1) [Golgi membrane]
   Genes: KEI1 and AUR1

661. inositol-P-ceramide B' (C26) [Golgi] SLIME rxn (r_1450)
   inositol-P-ceramide B' (C26) [Golgi] => 0.938317 inositol-P-ceramide backbone [Golgi] + 0.284483 C18:0 chain [cytoplasm] + 0.396698 C26:0 chain [cytoplasm]
   Note: NOTES: pseudo-reaction part of the SLIMEr formalism (PR #112); units in mg/gDWh

662. IPC transport (r_1858)
   inositol-P-ceramide B' (C26) [Golgi] <=> inositol-P-ceramide B' (C26) [endoplasmic reticulum]

663. IPC synthase (PI (1-16:1, 2-16:1) ceramide-2' (C26)) (r_3453), EC 2.-.-.-
   ceramide-2' (C26) [Golgi] + 1-phosphatidyl-1D-myo-inositol (1-16:1, 2-16:1) [Golgi membrane] => inositol-P-ceramide B' (C26) [Golgi] + diglyceride (1-16:1, 2-16:1) [Golgi membrane]
   Genes: KEI1 and AUR1

664. IPC synthase (PI (1-18:0, 2-16:1) ceramide-2' (C26)) (r_3454), EC 2.-.-.-
   ceramide-2' (C26) [Golgi] + 1-phosphatidyl-1D-myo-inositol (1-18:0, 2-16:1) [Golgi membrane] => inositol-P-ceramide B' (C26) [Golgi] + diglyceride (1-18:0, 2-16:1) [Golgi membrane]
   Genes: KEI1 and AUR1

665. IPC synthase (PI (1-18:1, 2-16:1) ceramide-2' (C26)) (r_3455), EC 2.-.-.-
   ceramide-2' (C26) [Golgi] + 1-phosphatidyl-1D-myo-inositol (1-18:1, 2-16:1) [Golgi membrane] => inositol-P-ceramide B' (C26) [Golgi] + diglyceride (1-18:1, 2-16:1) [Golgi membrane]
   Genes: KEI1 and AUR1

666. IPC synthase (PI (1-16:0, 2-18:1) ceramide-2' (C26)) (r_3456), EC 2.-.-.-
   ceramide-2' (C26) [Golgi] + 1-phosphatidyl-1D-myo-inositol (1-16:0, 2-18:1) [Golgi membrane] => inositol-P-ceramide B' (C26) [Golgi] + diglyceride (1-16:0, 2-18:1) [Golgi membrane]
   Genes: KEI1 and AUR1

667. IPC synthase (PI (1-16:1, 2-18:1) ceramide-2' (C26)) (r_3457), EC 2.-.-.-
   ceramide-2' (C26) [Golgi] + 1-phosphatidyl-1D-myo-inositol (1-16:1, 2-18:1) [Golgi membrane] => inositol-P-ceramide B' (C26) [Golgi] + diglyceride (1-16:1, 2-18:1) [Golgi membrane]
   Genes: KEI1 and AUR1

668. IPC synthase (PI (1-18:0, 2-18:1) ceramide-2' (C26)) (r_3458), EC 2.-.-.-
   ceramide-2' (C26) [Golgi] + 1-phosphatidyl-1D-myo-inositol (1-18:0, 2-18:1) [Golgi membrane] => inositol-P-ceramide B' (C26) [Golgi] + diglyceride (1-18:0, 2-18:1) [Golgi membrane]
   Genes: KEI1 and AUR1

669. IPC synthase (PI (1-18:1, 2-18:1) ceramide-2' (C26)) (r_3459), EC 2.-.-.-
   ceramide-2' (C26) [Golgi] + 1-phosphatidyl-1D-myo-inositol (1-18:1, 2-18:1) [Golgi membrane] => inositol-P-ceramide B' (C26) [Golgi] + diglyceride (1-18:1, 2-18:1) [Golgi membrane]
   Genes: KEI1 and AUR1

670. ceramide-2' (C26) [Golgi] SLIME rxn (r_4071)
   ceramide-2' (C26) [Golgi] => 0.696195 ceramide backbone [Golgi] + 0.284483 C18:0 chain [cytoplasm] + 0.396698 C26:0 chain [cytoplasm]
   Note: NOTES: pseudo-reaction part of the SLIMEr formalism (PR #112); units in mg/gDWh

671. ceramide transport (r_1680)
   ceramide-2 (C26) [Golgi] <=> ceramide-2 (C26) [endoplasmic reticulum]

672. ceramide-3 synthase (26C) (r_0268), EC 1.-.-.-
   ceramide-2 (C26) + H+ + NADPH + oxygen => ceramide-3 (C26) + H2O + NADP(+)  (endoplasmic reticulum)
   Genes: SCS7

673. ceramide-4 synthase (26C) (r_0270), EC 1.-.-.-
   ceramide-3 (C26) + H+ + NADPH + oxygen => ceramide-4 (C26) + H2O + NADP(+)  (endoplasmic reticulum)
   Genes: SCS7

674. ceramide transport (r_1681)
   ceramide-4 (C26) [Golgi] <=> ceramide-4 (C26) [endoplasmic reticulum]

675. ceramide-3 (Phytosphingosine:n-C26:0OH) transport (r_1124)
   ceramide-3 (C26) [endoplasmic reticulum] <=> ceramide-3 (C26) [Golgi]

676. IPC synthase (PI (1-16:0, 2-16:1) ceramide-3 (C26)) (r_3484), EC 2.-.-.-
   ceramide-3 (C26) [Golgi] + 1-phosphatidyl-1D-myo-inositol (1-16:0, 2-16:1) [Golgi membrane] => inositol-P-ceramide C (C26) [Golgi] + diglyceride (1-16:0, 2-16:1) [Golgi membrane]
   Genes: KEI1 and AUR1

677. inositol-P-ceramide C (C26) [Golgi] SLIME rxn (r_1452)
   inositol-P-ceramide C (C26) [Golgi] => 0.954317 inositol-P-ceramide backbone [Golgi] + 0.284483 C18:0 chain [cytoplasm] + 0.396698 C26:0 chain [cytoplasm]
   Note: NOTES: pseudo-reaction part of the SLIMEr formalism (PR #112); units in mg/gDWh

678. IPC transport (r_1859)
   inositol-P-ceramide C (C26) [Golgi] <=> inositol-P-ceramide C (C26) [endoplasmic reticulum]

679. IPC synthase (PI (1-16:1, 2-16:1) ceramide-3 (C26)) (r_3485), EC 2.-.-.-
   ceramide-3 (C26) [Golgi] + 1-phosphatidyl-1D-myo-inositol (1-16:1, 2-16:1) [Golgi membrane] => inositol-P-ceramide C (C26) [Golgi] + diglyceride (1-16:1, 2-16:1) [Golgi membrane]
   Genes: KEI1 and AUR1

680. IPC synthase (PI (1-18:0, 2-16:1) ceramide-3 (C26)) (r_3486), EC 2.-.-.-
   ceramide-3 (C26) [Golgi] + 1-phosphatidyl-1D-myo-inositol (1-18:0, 2-16:1) [Golgi membrane] => inositol-P-ceramide C (C26) [Golgi] + diglyceride (1-18:0, 2-16:1) [Golgi membrane]
   Genes: KEI1 and AUR1

681. IPC synthase (PI (1-18:1, 2-16:1) ceramide-3 (C26)) (r_3487), EC 2.-.-.-
   ceramide-3 (C26) [Golgi] + 1-phosphatidyl-1D-myo-inositol (1-18:1, 2-16:1) [Golgi membrane] => inositol-P-ceramide C (C26) [Golgi] + diglyceride (1-18:1, 2-16:1) [Golgi membrane]
   Genes: KEI1 and AUR1

682. IPC synthase (PI (1-16:0, 2-18:1) ceramide-3 (C26)) (r_3488), EC 2.-.-.-
   ceramide-3 (C26) [Golgi] + 1-phosphatidyl-1D-myo-inositol (1-16:0, 2-18:1) [Golgi membrane] => inositol-P-ceramide C (C26) [Golgi] + diglyceride (1-16:0, 2-18:1) [Golgi membrane]
   Genes: KEI1 and AUR1

683. IPC synthase (PI (1-16:1, 2-18:1) ceramide-3 (C26)) (r_3489), EC 2.-.-.-
   ceramide-3 (C26) [Golgi] + 1-phosphatidyl-1D-myo-inositol (1-16:1, 2-18:1) [Golgi membrane] => inositol-P-ceramide C (C26) [Golgi] + diglyceride (1-16:1, 2-18:1) [Golgi membrane]
   Genes: KEI1 and AUR1

684. IPC synthase (PI (1-18:0, 2-18:1) ceramide-3 (C26)) (r_3490), EC 2.-.-.-
   ceramide-3 (C26) [Golgi] + 1-phosphatidyl-1D-myo-inositol (1-18:0, 2-18:1) [Golgi membrane] => inositol-P-ceramide C (C26) [Golgi] + diglyceride (1-18:0, 2-18:1) [Golgi membrane]
   Genes: KEI1 and AUR1

685. IPC synthase (PI (1-18:1, 2-18:1) ceramide-3 (C26)) (r_3491), EC 2.-.-.-
   ceramide-3 (C26) [Golgi] + 1-phosphatidyl-1D-myo-inositol (1-18:1, 2-18:1) [Golgi membrane] => inositol-P-ceramide C (C26) [Golgi] + diglyceride (1-18:1, 2-18:1) [Golgi membrane]
   Genes: KEI1 and AUR1

686. ceramide-3 (C26) [Golgi] SLIME rxn (r_4073)
   ceramide-3 (C26) [Golgi] => 0.712194 ceramide backbone [Golgi] + 0.284483 C18:0 chain [cytoplasm] + 0.396698 C26:0 chain [cytoplasm]
   Note: NOTES: pseudo-reaction part of the SLIMEr formalism (PR #112); units in mg/gDWh

687. choline transport (r_1684)
   choline [cell envelope] <=> choline [cytoplasm]
   Genes: HNM1 or PNS1

688. Protein PNS1 (pH nine-sensitive protein 1) (r_4332)
   choline [cytoplasm] <=> choline [extracellular]
   Genes: PNS1
   Note: NOTES: added after new annotation (PR #142)

689. choline transport (r_1125)
   choline [extracellular] + H+ [extracellular] => choline [cytoplasm] + H+ [cytoplasm]
   Genes: HNM1

690. chorismate pyruvate lyase (r_1685)
   chorismate => 4-hydroxybenzoate + pyruvate  (cytoplasm)

691. CMP nucleosidase (r_1690)
   CMP + H2O => cytosine + ribose-5-phosphate  (cytoplasm)

692. CO2 transport (r_1691)
   CO2 [cytoplasm] <=> CO2 [endoplasmic reticulum]

693. CO2 transport (r_1694)
   CO2 [nucleus] <=> CO2 [cytoplasm]

694. CO2 transport (r_1695)
   CO2 [cytoplasm] <=> CO2 [peroxisome]

695. CO2 transport (r_1696)
   CO2 [cytoplasm] <=> CO2 [mitochondrion]

696. CO2 transport (r_1697)
   CO2 [cytoplasm] <=> CO2 [extracellular]

697. coenzyme A transport (r_1698)
   CoA [cytoplasm] <=> CoA [endoplasmic reticulum]

698. coenzyme A transport (r_1699)
   CoA [cytoplasm] <=> CoA [nucleus]

699. coenzyme A transport (r_1700)
   CoA [peroxisome] <=> CoA [cytoplasm]

700. cytidylate kinase (CMP) (r_1703)
   ATP + CMP => ADP + CDP  (cytoplasm)

701. CDP transport (r_1675)
   CDP [cytoplasm] <=> CDP [nucleus]

702. CDP transport, cytoplasm-ER membrane (r_3539)
   CDP [cytoplasm] <=> CDP [endoplasmic reticulum membrane]

703. cytidylate kinase (dCMP) (r_1704)
   ATP + dCMP <=> ADP + dCDP  (cytoplasm)

704. dCDP transport (r_1721)
   dCDP [cytoplasm] <=> dCDP [nucleus]

705. D-arabinose transport (r_1707)
   D-arabinose [extracellular] <=> D-arabinose [cytoplasm]
   Genes: HXT7 or HXT4

706. D-arabinose 1-dehydrogenase (NAD) (r_0320), EC 1.1.1.116
   D-arabinose + NAD => D-arabinono-1,4-lactone + H+ + NADH  (cytoplasm)
   Genes: ARA2

707. arabinose reductase (D-arabinose) (r_4491)
   D-arabinose + H+ + NADPH => NADP(+) + D-arabinitol  (cytoplasm)
   Note: NOTES: added after the Biolog update (PR #149); D-arabinose_C Source

708. D-arabinitol:NAT 4-oxidoreductase (r_4492), EC 1.1.1.11
   NAD + D-arabinitol => D-xylulose + H+ + NADH  (cytoplasm)
   Note: NOTES: added after the Biolog update (PR #149); rhea:17921;D-arabinose_C Source

709. D-arabinitol:D+ 2-oxidoreductase (D-ribulose-forming) (r_4692), EC 1.1.1.250
   NAD + D-arabinitol <=> H+ + NADH + D-ribulose  (cytoplasm)
   Genes: A0A0A8KZJ3_9SACH

710. D-erythrose 4-phosphate transport (r_1708)
   D-erythrose 4-phosphate [cytoplasm] <=> D-erythrose 4-phosphate [mitochondrion]

711. D-glucosamine 6-phosphate uniport (r_1713)
   alpha-D-glucosamine 6-phosphate [extracellular] <=> alpha-D-glucosamine 6-phosphate [cytoplasm]

712. glucosamine-6-phosphate deaminase (r_0465)
   alpha-D-glucosamine 6-phosphate + H2O => ammonium + D-fructose 6-phosphate  (cytoplasm)

713. D-tagatose 6-phosphate 4-epimerase (r_4394)
   D-tagatofuranose 6-phosphate <=> D-fructose 6-phosphate  (cytoplasm)
   Note: NOTES: added after the Biolog update (PR #149); D-tagatose_C Source

714. D-xylose transport (r_1719)
   D-xylose [extracellular] <=> D-xylose [cytoplasm]
   Genes: HXT4

715. ATP deamination (r_1722)
   ATP + H+ + H2O => ammonium + ITP  (cytoplasm)

716. ADP deamination (r_1724)
   ADP + H+ + H2O => ammonium + IDP  (cytoplasm)

717. deamino-NAD+ diffusion (r_1726)
   deamido-NAD(+) [cytoplasm] <=> deamido-NAD(+) [nucleus]

718. deoxyadenosine transport (r_1728)
   2'-deoxyadenosine [extracellular] => 2'-deoxyadenosine [cytoplasm]

719. deoxycytidine transport (r_1731)
   deoxycytidine [extracellular] => deoxycytidine [cytoplasm]

720. deoxyguanosine transport (r_1732)
   2'-deoxyguanosine [extracellular] => 2'-deoxyguanosine [cytoplasm]

721. deoxyinosine transport (r_1733)
   2'-deoxyinosine [extracellular] => 2'-deoxyinosine [cytoplasm]

722. deoxyuridine transport (r_1735)
   2'-deoxyuridine [extracellular] => 2'-deoxyuridine [cytoplasm]
   Genes: FUI1

723. deoxyuridine kinase (ATP:deoxyuridine) (r_1734)
   2'-deoxyuridine + ATP => ADP + dUMP + H+  (cytoplasm)

724. 5'-nucleotidase (dUMP) (r_1618)
   dUMP + H2O => 2'-deoxyuridine + phosphate  (cytoplasm)

725. dUMP transport (r_1752)
   dUMP [cytoplasm] <=> dUMP [nucleus]

726. dephospho-CoA kinase (r_1736)
   3'-dephospho-CoA + ATP => ADP + CoA + H+  (cytoplasm)

727. dihydrofolate transport (r_1743)
   dihydrofolic acid [cytoplasm] <=> dihydrofolic acid [mitochondrion]

728. dihydroneopterin triphosphate pyrophosphatase (r_1744)
   7,8-dihydroneopterin 3'-triphosphate + H2O => 7,8-dihydroneopterin 3'-phosphate + diphosphate + H+  (cytoplasm)

729. dihydroneopterin monophosphate dephosphorylase (r_0348), EC 3.6.-.-
   7,8-dihydroneopterin 3'-phosphate + H2O => 7,8-dihydroneopterin + phosphate  (cytoplasm)
   Genes: GET3

730. dhnpt transport (r_1738)
   7,8-dihydroneopterin [cytoplasm] <=> 7,8-dihydroneopterin [mitochondrion]

731. dihydropteroate transport (r_1745)
   7,8-dihydropteroate [cytoplasm] <=> 7,8-dihydropteroate [mitochondrion]

732. dihydroxyacetone phosphate transport (r_1746)
   dihydroxyacetone phosphate [mitochondrion] <=> dihydroxyacetone phosphate [cytoplasm]

733. methylglyoxal synthase (r_1936)
   dihydroxyacetone phosphate => methylglyoxal + phosphate  (cytoplasm)

734. dihydroxyacetone phosphate transport, cytoplasm-ER membrane (r_3535)
   dihydroxyacetone phosphate [cytoplasm] <=> dihydroxyacetone phosphate [endoplasmic reticulum membrane]

735. dihydroxyacetone phosphate transport, cytoplasm-lipid particle (r_3582)
   dihydroxyacetone phosphate [cytoplasm] <=> dihydroxyacetone phosphate [lipid particle]

736. diphosphate transport (r_1747)
   diphosphate [cytoplasm] <=> diphosphate [peroxisome]

737. dolichol phosphate transport (r_1748)
   dolichyl phosphate [cytoplasm] <=> dolichyl phosphate [endoplasmic reticulum]

738. Dolichyl-diphosphate phosphohydrolase (r_4250), EC 3.6.1.43
   H2O + Dolichyl diphosphate <=> dolichyl phosphate + phosphate  (endoplasmic reticulum)
   Genes: CAX4
   Note: NOTES: added after new annotation (PR #142)

739. dolichyl beta-D-glucosyl phosphate:D-Glc-alpha-(1->3)-D-Glc-alpha-(1->3)-D-Man-alpha-(1->2)-D-Man-alpha-(1->2)-D-Man-alpha-(1->3)-[D-Man-alpha-(1->2)-D-Man-alpha-(1->3)-[D-Man-alpha-(1->2)-D-Man-alpha-(1->6)]-D-Man-alpha-(1->6)]-D-Man-beta-(1->4)-D-GlcNAc-beta-(1->4)-D-GlcNAc-diphosphodolichol alpha-1,2-glucosyltransferase (r_4253), EC 2.4.1.256
   Dolichyl beta-D-glucosyl phosphate + G10599 <=> dolichyl phosphate + H+ + G00008  (endoplasmic reticulum)
   Genes: DIE2
   Note: NOTES: added after new annotation (PR #142)

740. Alpha-1,2-mannosyltransferase ALG9 (EC 2.4.1.259) (EC 2.4.1.261) (Asparagine-linked glycosylation protein 9) (Dol-P-Man:Man(6)GlcNAc(2)-PP-Dol alpha-1,2-mannosyltransferase) (Dol-P-Man:Man(8)GlcNAc(2)-PP-Dol alpha-1,2-mannosyltransferase) (r_4313)
   dolichyl D-mannosyl phosphate + G10595 <=> dolichyl phosphate + H+ + G10596  (endoplasmic reticulum)
   Genes: ALG9
   Note: NOTES: added after new annotation (PR #142)

741. Alpha-1,2-mannosyltransferase ALG9 (EC 2.4.1.259) (EC 2.4.1.261) (Asparagine-linked glycosylation protein 9) (Dol-P-Man:Man(6)GlcNAc(2)-PP-Dol alpha-1,2-mannosyltransferase) (Dol-P-Man:Man(8)GlcNAc(2)-PP-Dol alpha-1,2-mannosyltransferase) (r_4314)
   dolichyl D-mannosyl phosphate + G10597 <=> dolichyl phosphate + G00007  (endoplasmic reticulum)
   Genes: ALG9
   Note: NOTES: added after new annotation (PR #142)

742. Dol-P-Man:Man(7)GlcNAc(2)-PP-Dol alpha-1,6-mannosyltransferase (EC 2.4.1.260) (Asparagine-linked glycosylation protein 12) (Dolichyl-P-Man:Man(7)GlcNAc(2)-PP-dolichyl-alpha-1,6-mannosyltransferase) (Extracellular mutant protein 39) (Mannosyltransferase ALG12) (r_4316)
   dolichyl D-mannosyl phosphate + G10596 <=> dolichyl phosphate + G10597  (endoplasmic reticulum)
   Genes: ALG12
   Note: NOTES: added after new annotation (PR #142)

743. dolichyl beta-D-glucosyl phosphate:D-Man-alpha-(1->2)-D-Man-alpha-(1->2)-D-Man-alpha-(1->3)-[D-Man-alpha-(1->2)-D-Man-alpha-(1->3)-[D-Man-alpha-(1->2)-D-Man-alpha-(1->6)]-D-Man-alpha-(1->6)]-D-Man-beta-(1->4)-D-GlcNAc-beta-(1->4)-D-GlcNAc-diphosphodolichol alpha-1,3-glucosyltransferase (r_4320), EC 2.4.1.267
   Dolichyl beta-D-glucosyl phosphate + G00007 <=> dolichyl phosphate + H+ + G10598  (endoplasmic reticulum)
   Genes: ALG6
   Note: NOTES: added after new annotation (PR #142)

744. dolichyl beta-D-glucosyl phosphate:D-Glc-alpha-(1->3)-D-Man-alpha-(1->2)-D-Man-alpha-(1->2)-D-Man-alpha-(1->3)-[D-Man-alpha-(1->2)-D-Man-alpha-(1->3)-[D-Man-alpha-(1->2)-D-Man-alpha-(1->6)]-D-Man-alpha-(1->6)]-D-Man-beta-(1->4)-D-GlcNAc-beta-(1->4)-D-GlcNAc-diphosphodolichol alpha-1,3-glucosyltransferase (r_4321), EC 2.4.1.265
   Dolichyl beta-D-glucosyl phosphate + G10598 <=> dolichyl phosphate + H+ + G10599  (endoplasmic reticulum)
   Genes: ALG8
   Note: NOTES: added after new annotation (PR #142)

745. GPI mannosyltransferase 4 (EC 2.4.1.-) (GPI mannosyltransferase IV) (GPI-MT-IV) (r_4322)
   dolichyl D-mannosyl phosphate + G00149 <=> dolichyl phosphate + H+ + G00140  (endoplasmic reticulum)
   Genes: SMP3
   Note: NOTES: added after new annotation (PR #142)

746. UDPglucose:dolichyl-phosphate beta-D-glucosyltransferase (r_4328), EC 2.4.1.117
   dolichyl phosphate + UDP-D-glucose <=> UDP + Dolichyl beta-D-glucosyl phosphate  (endoplasmic reticulum)
   Genes: ALG5
   Note: NOTES: added after new annotation (PR #142)

747. Dolichyl-diphosphooligosaccharide--protein glycosyltransferase subunit STT3 (Oligosaccharyl transferase subunit STT3) (EC 2.4.99.18) (r_4240)
   Protein asparagine + G00008 <=> H+ + Dolichyl diphosphate + G00009  (endoplasmic reticulum)
   Genes: STT3
   Note: NOTES: added after new annotation (PR #142)

748. Mannosyl-oligosaccharide glucosidase (EC 3.2.1.106) (Processing A-glucosidase I) (Glucosidase I) (r_4241)
   H2O + G00009 <=> G00171 + D-glucose  (endoplasmic reticulum)
   Genes: CWH41
   Note: NOTES: added after new annotation (PR #142)

749. Glucosidase 2 subunit alpha (EC 3.2.1.84) (Alpha-glucosidase II subunit alpha) (Glucosidase II subunit alpha) (Reversal of TOR2 lethality protein 2) (r_4165)
   H2O + G00171 <=> D-glucose + G00010  (endoplasmic reticulum)
   Genes: ROT2
   Note: NOTES: added after new annotation (PR #142)

750. Glucosidase 2 subunit alpha (EC 3.2.1.84) (Alpha-glucosidase II subunit alpha) (Glucosidase II subunit alpha) (Reversal of TOR2 lethality protein 2) (r_4166)
   H2O + G00010 <=> D-glucose + G00011  (endoplasmic reticulum)
   Genes: ROT2
   Note: NOTES: added after new annotation (PR #142)

751. Endoplasmic reticulum mannosyl-oligosaccharide 1,2-alpha-mannosidase (EC 3.2.1.113) (ER alpha-1,2-mannosidase) (Man(9)-alpha-mannosidase) (r_4271), EC 3.2.1.-
   4 H2O + G00011 <=> G00012 + 4 D-mannose  (endoplasmic reticulum)
   Genes: MNS1
   Note: NOTES: added after new annotation (PR #142)

752. alpha 1,2-mannosyloligosaccharide alpha-D-mannohydrolase (r_4272), EC 3.2.1.113, 3.2.1.-
   H2O + G00011 <=> G10694 + D-mannose  (endoplasmic reticulum)
   Genes: MNS1
   Note: NOTES: added after new annotation (PR #142)

753. Initiation-specific alpha-1,6-mannosyltransferase (EC 2.4.1.232) (Outer chain elongation protein 1) (r_4242)
   GDP-alpha-D-mannose + G10694 <=> H+ + GDP + G01813  (endoplasmic reticulum)
   Genes: OCH1
   Note: NOTES: added after new annotation (PR #142)

754. dTTP uniport (r_1750)
   dTTP [extracellular] <=> dTTP [cytoplasm]

755. dTTP diphosphohydrolase (r_4268), EC 3.6.1.9
   dTTP + H2O => diphosphate + dTMP + H+  (cytoplasm)
   Genes: HAM1
   Note: NOTES: added after new annotation (PR #142)

756. 5'-nucleotidase (dTMP) (r_1617)
   dTMP + H2O => phosphate + thymidine  (cytoplasm)